Reactions with no subsystem in Allostigmatella aurantiaca DW4/3-1 (part 1 of 2)
Subsystem of KBase model GCF_000165485.1, a genome-scale metabolic model of Allostigmatella aurantiaca DW4/3-1. It holds 253 reactions and 335 genes.

reaction | equation | compartment | EC | gene rule | PMID
palmitoyl-lipoteichoic acid synthesis (n=24), linked, glucose substituted | 24 UDP-glucose + Palmitoyllipoteichoic acid (n=24), linked, unsubstituted <=> 24 UDP + Palmitoyllipoteichoic acid (n=24), linked, glucose substituted | cytosol | 2.4.1.52 | STAUR_RS34090 | -
FACOAL160(ISO) | ATP + CoA + fa6 => PPi + AMP + fa6coa | cytosol | 6.2.1.3 | STAUR_RS01845 and STAUR_RS13635 and STAUR_RS01375 and STAUR_RS39370 and STAUR_RS00120 and STAUR_RS25330 and STAUR_RS38055 and STAUR_RS05640 and STAUR_RS34185 and STAUR_RS30055 and STAUR_RS24580 and STAUR_RS19765 and STAUR_RS15885 and STAUR_RS17430 and STAUR_RS16130 and STAUR_RS23850 and STAUR_RS08290 and STAUR_RS04075 and STAUR_RS23815 and STAUR_RS20455 and STAUR_RS19860 and STAUR_RS11545 and STAUR_RS14350 and STAUR_RS11315 and STAUR_RS24570 and STAUR_RS25930 and STAUR_RS06210 and STAUR_RS23875 and STAUR_RS03865 and STAUR_RS05635 and STAUR_RS20650 and STAUR_RS25665 and STAUR_RS41685 and STAUR_RS25375 and STAUR_RS00690 | -
isohexadecanoyl-1-acylglycerol-3-phosphate O-acyltransferase | fa6coa + 1-isohexadecanoyl-sn-glycerol 3-phosphate => CoA + H+ + 1,2-diisohexadecanoyl-sn-glycerol 3-phosphate | cytosol | 2.3.1.51 | STAUR_RS11015 and STAUR_RS13370 and STAUR_RS34345 and STAUR_RS18560 and STAUR_RS31635 and STAUR_RS21820 and STAUR_RS03460 and STAUR_RS34630 | -
isohexadecanoyl-phosphatidate cytidylyltransferase | CTP + 1,2-diisohexadecanoyl-sn-glycerol 3-phosphate <=> PPi + H+ + CDP-1,2-diisohexadecanoylglycerol | cytosol | 2.7.7.41 | STAUR_RS16150 | -
isohexadecanoyl-CDPdiacylglycerol-serine O-phosphatidyltransferase | L-Serine + CDP-1,2-diisohexadecanoylglycerol => CMP + 2 H+ + Diisohexadecanoylphosphatidylserine | cytosol | 2.7.8.8 | STAUR_RS10990 and STAUR_RS25575 | -
isohexadecanoyl-phosphatidylserine decarboxylase | 2 H+ + Diisohexadecanoylphosphatidylserine <=> CO2 + Diisohexadecanoylphosphatidylethanolamine | cytosol | 4.1.1.65 | STAUR_RS20785 | -
isohexadecanoyl-CDPdiacylglycerol:sn-glycerol-3-phosphate 3-phosphatidyltransferase | Glycerol-3-phosphate + CDP-1,2-diisohexadecanoylglycerol <=> CMP + Diisohexadecanoylphosphatidylglycerophosphate | cytosol | 2.7.8.5 | STAUR_RS26570 and STAUR_RS39175 | -
isohexadecanoyl-Diacylglycerol kinase | ATP + 1,2-Diisohexadecanoyl-sn-glycerol <=> ADP + 1,2-diisohexadecanoyl-sn-glycerol 3-phosphate | cytosol | 2.7.1.107 | STAUR_RS25795 | -
isohexadecanoyl-glycerol-3-phosphate O-acyltransferase | Glycerol-3-phosphate + fa6coa => CoA + 1-isohexadecanoyl-sn-glycerol 3-phosphate | cytosol | 2.3.1.15 | STAUR_RS18350 or (STAUR_RS16055 and STAUR_RS11095) | -
14-methyl-pentadecanoyl-ACP:[acyl-carrier-protein] transferase | CoA + 2 H+ + 14-methyl-pentadecanoyl-ACP <=> fa6coa + ACP | cytosol | 2.3.1.0 | STAUR_RS23840 and STAUR_RS26005 and STAUR_RS25720 and STAUR_RS07735 and STAUR_RS23820 and STAUR_RS23780 and STAUR_RS00115 and STAUR_RS20675 and STAUR_RS43495 and STAUR_RS23835 and STAUR_RS23825 and STAUR_RS23795 and STAUR_RS25695 and STAUR_RS19590 and STAUR_RS24295 and STAUR_RS41405 and STAUR_RS25700 and STAUR_RS27665 and STAUR_RS25705 and STAUR_RS07730 and STAUR_RS19760 and STAUR_RS19585 and STAUR_RS23770 and STAUR_RS05630 and STAUR_RS25710 | -
[Acyl-carrier-protein] acetyltransferase | CoA + Myristoyl-ACP <=> Myristoyl-CoA + ACP | cytosol | - | STAUR_RS23840 and STAUR_RS26005 and STAUR_RS25720 and STAUR_RS07735 and STAUR_RS23820 and STAUR_RS23780 and STAUR_RS00115 and STAUR_RS20675 and STAUR_RS43495 and STAUR_RS23835 and STAUR_RS23825 and STAUR_RS23795 and STAUR_RS25695 and STAUR_RS19590 and STAUR_RS24295 and STAUR_RS41405 and STAUR_RS25700 and STAUR_RS27665 and STAUR_RS25705 and STAUR_RS07730 and STAUR_RS19760 and STAUR_RS19585 and STAUR_RS23770 and STAUR_RS05630 and STAUR_RS25710 | -
myristoyl-glycerol-3-phosphate O-acyltransferase | Glycerol-3-phosphate + Myristoyl-CoA => CoA + 1-tetradecanoyl-sn-glycerol 3-phosphate | cytosol | 2.3.1.15 | STAUR_RS18350 or (STAUR_RS11095 and STAUR_RS16055) | -
myristoyl-1-acylglycerol-3-phosphate O-acyltransferase | H+ + Myristoyl-CoA + 1-tetradecanoyl-sn-glycerol 3-phosphate => CoA + 1,2-ditetradecanoyl-sn-glycerol 3-phosphate | cytosol | 2.3.1.51 | STAUR_RS11015 and STAUR_RS13370 and STAUR_RS34345 and STAUR_RS18560 and STAUR_RS31635 and STAUR_RS21820 and STAUR_RS03460 and STAUR_RS34630 | -
stearyl-ACP:[acyl-carrier-protein] transferase | CoA + H+ + Octodecanoyl-ACP <=> strcoa + ACP | cytosol | 2.3.1.3 | STAUR_RS23840 and STAUR_RS26005 and STAUR_RS25720 and STAUR_RS07735 and STAUR_RS23820 and STAUR_RS23780 and STAUR_RS00115 and STAUR_RS20675 and STAUR_RS43495 and STAUR_RS23835 and STAUR_RS23825 and STAUR_RS23795 and STAUR_RS25695 and STAUR_RS19590 and STAUR_RS24295 and STAUR_RS41405 and STAUR_RS25700 and STAUR_RS27665 and STAUR_RS25705 and STAUR_RS07730 and STAUR_RS19760 and STAUR_RS19585 and STAUR_RS23770 and STAUR_RS05630 and STAUR_RS25710 | -
stearoyl-1-acylglycerol-3-phosphate O-acyltransferase | H+ + strcoa + 1-octadecanoyl-sn-glycerol 3-phosphate => CoA + 1,2-dioctadecanoyl-sn-glycerol 3-phosphate | cytosol | 2.3.1.51 | STAUR_RS11015 and STAUR_RS13370 and STAUR_RS34345 and STAUR_RS18560 and STAUR_RS31635 and STAUR_RS21820 and STAUR_RS03460 and STAUR_RS34630 | -
13-methyl-tetra-decanoyl-ACP:[acyl-carrier-protein] transferase | CoA + 2 H+ + 13-methyl-tetra-decanoyl-ACP <=> fa3coa + ACP | cytosol | 2.3.1.0 | STAUR_RS23840 and STAUR_RS26005 and STAUR_RS25720 and STAUR_RS07735 and STAUR_RS23820 and STAUR_RS23780 and STAUR_RS00115 and STAUR_RS20675 and STAUR_RS43495 and STAUR_RS23835 and STAUR_RS23825 and STAUR_RS23795 and STAUR_RS25695 and STAUR_RS19590 and STAUR_RS24295 and STAUR_RS41405 and STAUR_RS25700 and STAUR_RS27665 and STAUR_RS25705 and STAUR_RS07730 and STAUR_RS19760 and STAUR_RS19585 and STAUR_RS23770 and STAUR_RS05630 and STAUR_RS25710 | -
isopentadecanoyl-glycerol-3-phosphate O-acyltransferase | Glycerol-3-phosphate + fa3coa => CoA + 1-isopentadecanoyl-sn-glycerol 3-phosphate | cytosol | 2.3.1.15 | STAUR_RS18350 or (STAUR_RS16055 and STAUR_RS11095) | -
isopentadecanoyl-1-acylglycerol-3-phosphate O-acyltransferase | fa3coa + 1-isopentadecanoyl-sn-glycerol 3-phosphate => CoA + H+ + 1,2-diisopentadecanoyl-sn-glycerol 3-phosphate | cytosol | 2.3.1.51 | STAUR_RS11015 and STAUR_RS13370 and STAUR_RS34345 and STAUR_RS18560 and STAUR_RS31635 and STAUR_RS21820 and STAUR_RS03460 and STAUR_RS34630 | -
isopentadecanoyl-Diacylglycerol kinase | ATP + 1,2-Diisopentadecanoyl-sn-glycerol <=> ADP + 1,2-diisopentadecanoyl-sn-glycerol 3-phosphate | cytosol | 2.7.1.107 | STAUR_RS25795 | -
isopentadecanoyl-phosphatidate cytidylyltransferase | CTP + 1,2-diisopentadecanoyl-sn-glycerol 3-phosphate <=> PPi + H+ + CDP-1,2-diisopentadecanoylglycerol | cytosol | 2.7.7.41 | STAUR_RS16150 | -
isopentadecanoyl-CDPdiacylglycerol:sn-glycerol-3-phosphate 3-phosphatidyltransferase | Glycerol-3-phosphate + CDP-1,2-diisopentadecanoylglycerol <=> CMP + Diisopentadecanoylphosphatidylglycerophosphate | cytosol | 2.7.8.5 | STAUR_RS26570 and STAUR_RS39175 | -
isopentadecanoyl-CDPdiacylglycerol-serine O-phosphatidyltransferase | L-Serine + CDP-1,2-diisopentadecanoylglycerol => CMP + 2 H+ + Diisopentadecanoylphosphatidylserine | cytosol | 2.7.8.8 | STAUR_RS10990 and STAUR_RS25575 | -
isopentadecanoyl-phosphatidylserine decarboxylase | 2 H+ + Diisopentadecanoylphosphatidylserine <=> CO2 + Diisopentadecanoylphosphatidylethanolamine | cytosol | 4.1.1.65 | STAUR_RS20785 | -
2-methylbutanoyl-CoA:[acyl-carrier-protein] transferase | 2-Methylbutyryl-CoA + ACP <=> CoA + H+ + 2-methylbutyryl-ACP | cytosol | 2.3.1.0 | STAUR_RS23840 and STAUR_RS26005 and STAUR_RS25720 and STAUR_RS07735 and STAUR_RS23820 and STAUR_RS23780 and STAUR_RS00115 and STAUR_RS20675 and STAUR_RS43495 and STAUR_RS23835 and STAUR_RS23825 and STAUR_RS23795 and STAUR_RS25695 and STAUR_RS19590 and STAUR_RS24295 and STAUR_RS41405 and STAUR_RS25700 and STAUR_RS27665 and STAUR_RS25705 and STAUR_RS07730 and STAUR_RS19760 and STAUR_RS19585 and STAUR_RS23770 and STAUR_RS05630 and STAUR_RS25710 | -
4-methyl-3-oxo-hexanoyl-ACP:malonyl-[acyl-carrier-protein] C-acyltransferase (decarboxylating) | Malonyl-acyl-carrierprotein- + 2-methylbutyryl-ACP => CO2 + ACP + 4-methyl-3-oxo-hexanoyl-ACP | cytosol | 2.3.1.0 | STAUR_RS01370 and STAUR_RS38350 and STAUR_RS23125 and STAUR_RS32170 and STAUR_RS26285 and STAUR_RS27650 and STAUR_RS27670 and STAUR_RS13625 | -
2-methylpropionyl-CoA:[acyl-carrier-protein] transferase | Isobutyryl-CoA + ACP <=> CoA + H+ + isobutyryl-ACP | cytosol | 2.3.1.0 | STAUR_RS23840 and STAUR_RS26005 and STAUR_RS25720 and STAUR_RS07735 and STAUR_RS23820 and STAUR_RS23780 and STAUR_RS00115 and STAUR_RS20675 and STAUR_RS43495 and STAUR_RS23835 and STAUR_RS23825 and STAUR_RS23795 and STAUR_RS25695 and STAUR_RS19590 and STAUR_RS24295 and STAUR_RS41405 and STAUR_RS25700 and STAUR_RS27665 and STAUR_RS25705 and STAUR_RS07730 and STAUR_RS19760 and STAUR_RS19585 and STAUR_RS23770 and STAUR_RS05630 and STAUR_RS25710 | -
2-methylpropionyl-ACP:malonyl-[acyl-carrier-protein] C-acyltransferase (decarboxylating) | Malonyl-acyl-carrierprotein- + isobutyryl-ACP => CO2 + ACP + 4-methyl-3-oxo-pentanoyl-ACP | cytosol | 2.3.1.0 | STAUR_RS01370 and STAUR_RS38350 and STAUR_RS23125 and STAUR_RS32170 and STAUR_RS26285 and STAUR_RS27650 and STAUR_RS27670 and STAUR_RS13625 | -
14-methyl-hexa-decanoyl-ACP:[acyl-carrier-protein] transferase | CoA + 2 H+ + 14-methyl-hexa-decanoyl-ACP <=> fa12coa + ACP | cytosol | 2.3.1.0 | STAUR_RS23840 and STAUR_RS26005 and STAUR_RS25720 and STAUR_RS07735 and STAUR_RS23820 and STAUR_RS23780 and STAUR_RS00115 and STAUR_RS20675 and STAUR_RS43495 and STAUR_RS23835 and STAUR_RS23825 and STAUR_RS23795 and STAUR_RS25695 and STAUR_RS19590 and STAUR_RS24295 and STAUR_RS41405 and STAUR_RS25700 and STAUR_RS27665 and STAUR_RS25705 and STAUR_RS07730 and STAUR_RS19760 and STAUR_RS19585 and STAUR_RS23770 and STAUR_RS05630 and STAUR_RS25710 | -
anteisoheptadecanoyl-1-acylglycerol-3-phosphate O-acyltransferase | fa12coa + 1-anteisoheptadecanoyl-sn-glycerol 3-phosphate => CoA + H+ + 1,2-dianteisoheptadecanoyl-sn-glycerol 3-phosphate | cytosol | 2.3.1.51 | STAUR_RS11015 and STAUR_RS13370 and STAUR_RS34345 and STAUR_RS18560 and STAUR_RS31635 and STAUR_RS21820 and STAUR_RS03460 and STAUR_RS34630 | -
anteisoheptadecanoyl-Diacylglycerol kinase | ATP + 1,2-Dianteisoheptadecanoyl-sn-glycerol <=> ADP + 1,2-dianteisoheptadecanoyl-sn-glycerol 3-phosphate | cytosol | 2.7.1.107 | STAUR_RS25795 | -
anteisoheptadecanoyl-phosphatidate cytidylyltransferase | CTP + 1,2-dianteisoheptadecanoyl-sn-glycerol 3-phosphate <=> PPi + H+ + CDP-1,2-dianteisoheptadecanoylglycerol | cytosol | 2.7.7.41 | STAUR_RS16150 | -
anteisoheptadecanoyl-CDPdiacylglycerol-serine O-phosphatidyltransferase | L-Serine + CDP-1,2-dianteisoheptadecanoylglycerol => CMP + 2 H+ + Dianteisoheptadecanoylphosphatidylserine | cytosol | 2.7.8.8 | STAUR_RS10990 and STAUR_RS25575 | -
anteisoheptadecanoyl-phosphatidylserine decarboxylase | 2 H+ + Dianteisoheptadecanoylphosphatidylserine <=> CO2 + Dianteisoheptadecanoylphosphatidylethanolamine | cytosol | 4.1.1.65 | STAUR_RS20785 | -
GramNegativeBiomass auto biomass | 35.5403 H2O + 40.1102 ATP + 0.00309647 NAD + 0.00309647 NADP + 0.00309647 CoA + 0.00309647 FAD + 0.00309647 Pyridoxal phosphate + 0.00309647 S-Adenosyl-L-methionine + 0.219088 L-Glutamate + 0.00309647 Heme + 0.00309647 Mn2+ + 0.50987 Glycine + 0.00309647 Zn2+ + 0.427934 L-Alanine + 0.135407 GTP + 0.285438 L-Lysine + 0.200831 L-Aspartate + 0.00309647 GSH + 0.00309647 Sulfate + 0.246697 L-Arginine + 0.0841036 CTP + 0.219088 L-Glutamine + 0.179456 L-Serine + 0.00309647 TPP + 0.00309647 Cu2+ + 0.127801 L-Methionine + 0.0908319 UTP + 0.00309647 Ca2+ + 0.0472019 L-Tryptophan + 0.154519 L-Phenylalanine + 0.120677 L-Tyrosine + 0.0761465 L-Cysteine + 0.00309647 Tetrahydrofolate + 0.00309647 Cl- + 0.375389 L-Leucine + 0.0104116 dATP + 0.00309647 Putrescine + 0.0792636 L-Histidine + 0.184355 L-Proline + 0.200831 L-Asparagine + 0.00309647 Co2+ + 0.352233 L-Valine + 0.211073 L-Threonine + 0.00309647 Calomide + 0.00309647 10-Formyltetrahydrofolate + 0.00309647 K+ + 0.00309647 Riboflavin + 0.021624 dGTP + 0.00309647 Mg + 0.00309647 Spermidine + 0.241799 L-Isoleucine + 0.00309647 5-Methyltetrahydrofolate + 0.021624 dCTP + 0.0104116 TTP + 0.00309647 Siroheme + 0.0250106 Bactoprenyl diphosphate + 0.00309647 Fe2+ + 0.00309647 fe3 + 0.00309647 ACP + 0.00309647 2-Demethylmenaquinone 8 + 0.0250106 core oligosaccharide lipid A + 0.00309647 Menaquinone 8 + 0.010648 phosphatidylethanolamine dioctadecanoyl + 0.010648 Phosphatidylglycerol dioctadecanoyl + 0.00309647 Ubiquinone-8 + 0.0250106 Peptidoglycan polymer (n subunits) + 0.010648 Diisoheptadecanoylphosphatidylethanolamine + 0.010648 Dianteisoheptadecanoylphosphatidylethanolamine + 0.010648 Diisoheptadecanoylphosphatidylglycerol + 0.010648 Dianteisoheptadecanoylphosphatidylglycerol + 0.010648 Stearoylcardiolipin (B. subtilis) + 0.010648 Isoheptadecanoylcardiolipin (B. subtilis) + 0.010648 Anteisoheptadecanoylcardiolipin (B. subtilis) + Protein biosynthesis + DNA replication + RNA transcription => 40 ADP + 39.9969 Phosphate + 0.484589 PPi + 40 H+ + 0.00309647 Dimethylbenzimidazole + 0.00309647 Cobinamide + Biomass + 0.00309647 apo-ACP + 0.0250106 Peptidoglycan polymer (n-1 subunits) | cytosol | - | - | -
Teichoic acid (glucose substituted) export | Prenol-45n teichoic acid-glucose substituted + Peptidoglycan polymer (n-1 subunits) <=> H+ + Undecaprenylphosphate + glycerol teichoic acid (n=45), linked, glucose substituted | cytosol | 3.6.3.40 | STAUR_RS17440 | -
Teichoic acid (unsubstituted) export | Prenol-45n teichoic acid + Peptidoglycan polymer (n-1 subunits) <=> H+ + Undecaprenylphosphate + glycerol teichoic acid (n=45), linked, unsubstituted | cytosol | 3.6.3.40 | STAUR_RS17440 | -
Teichoic acid (D-alanine substituted) export | Prenol-45n teichoic acid-alanine substituted + Peptidoglycan polymer (n-1 subunits) <=> H+ + Undecaprenylphosphate + glycerol teichoic acid (n=45), linked, D-ala substituted | cytosol | 3.6.3.40 | STAUR_RS17440 | -
Peptidoglycan subunit synthesis | Undecaprenyl-diphospho-N-acetylmuramoyl--N-acetylglucosamine-L-ala-D-glu-meso-2-6-diaminopimeloyl-D-ala-D-ala + Peptidoglycan polymer (n-1 subunits) <=> Bactoprenyl diphosphate + Peptidoglycan polymer (n subunits) | cytosol | - | STAUR_RS29215 and STAUR_RS14815 and STAUR_RS32355 | -
anteisoheptadecanoyl-CDPdiacylglycerol:sn-glycerol-3-phosphate 3-phosphatidyltransferase | Glycerol-3-phosphate + CDP-1,2-dianteisoheptadecanoylglycerol <=> CMP + Dianteisoheptadecanoylphosphatidylglycerophosphate | cytosol | 2.7.8.5 | STAUR_RS26570 and STAUR_RS39175 | -
anteisoheptadecanoyl-Phosphatidylglycerophosphate phosphohydrolase | H2O + Dianteisoheptadecanoylphosphatidylglycerophosphate => Phosphate + H+ + Dianteisoheptadecanoylphosphatidylglycerol | cytosol | 3.1.3.27 | - | -
anteisoheptadecanoyl-cardiolipin synthase | 2 Dianteisoheptadecanoylphosphatidylglycerol <=> Glycerol + Anteisoheptadecanoylcardiolipin (B. subtilis) | cytosol | - | STAUR_RS35270 and STAUR_RS27035 | -
stearoyl-cardiolipin synthase | 2 Phosphatidylglycerol dioctadecanoyl <=> Glycerol + Stearoylcardiolipin (B. subtilis) | cytosol | - | STAUR_RS35270 and STAUR_RS27035 | -
isoheptadecanoyl-cardiolipin synthase | 2 Diisoheptadecanoylphosphatidylglycerol <=> Glycerol + Isoheptadecanoylcardiolipin (B. subtilis) | cytosol | - | STAUR_RS35270 and STAUR_RS27035 | -
myristoyl-cardiolipin synthase | 2 Phosphatidylglycerol ditetradecanoyl <=> Glycerol + Myristoylcardiolipin (B. subtilis) | cytosol | - | STAUR_RS35270 and STAUR_RS27035 | -
isohexadecanoyl-cardiolipin synthase | 2 Diisohexadecanoylphosphatidylglycerol <=> Glycerol + Isohexadecanoylcardiolipin (B. subtilis) | cytosol | - | STAUR_RS35270 and STAUR_RS27035 | -
isopentadecanoyl-cardiolipin synthase | 2 Diisopentadecanoylphosphatidylglycerol <=> Glycerol + Isopentadecanoylcardiolipin (B. subtilis) | cytosol | - | STAUR_RS35270 and STAUR_RS27035 | -
palmitoyl-cardiolipin synthase | 2 Phosphatidylglycerol dihexadecanoyl <=> Glycerol + Palmitoylcardiolipin (B. subtilis) | cytosol | - | STAUR_RS35270 and STAUR_RS27035 | -
isotetradecanoyl-cardiolipin synthase | 2 Diisotetradecanoylphosphatidylglycerol <=> Glycerol + Isotetradecanoylcardiolipin (B. subtilis) | cytosol | - | STAUR_RS35270 and STAUR_RS27035 | -
anteisopentadecanoyl-cardiolipin synthase | 2 Dianteisopentadecanoylphosphatidylglycerol <=> Glycerol + Anteisopentadecanoylcardiolipin (B. subtilis) | cytosol | - | STAUR_RS35270 and STAUR_RS27035 | -
anteisoheptadecanoyl-glycerol-3-phosphate O-acyltransferase | Glycerol-3-phosphate + fa12coa => CoA + 1-anteisoheptadecanoyl-sn-glycerol 3-phosphate | cytosol | 2.3.1.15 | STAUR_RS18350 or (STAUR_RS16055 and STAUR_RS11095) | -
12-methyl-tetra-decanoyl-ACP:[acyl-carrier-protein] transferase | CoA + 2 H+ + 12-methyl-tetra-decanoyl-ACP <=> fa4coa + ACP | cytosol | 2.3.1.0 | STAUR_RS23840 and STAUR_RS26005 and STAUR_RS25720 and STAUR_RS07735 and STAUR_RS23820 and STAUR_RS23780 and STAUR_RS00115 and STAUR_RS20675 and STAUR_RS43495 and STAUR_RS23835 and STAUR_RS23825 and STAUR_RS23795 and STAUR_RS25695 and STAUR_RS19590 and STAUR_RS24295 and STAUR_RS41405 and STAUR_RS25700 and STAUR_RS27665 and STAUR_RS25705 and STAUR_RS07730 and STAUR_RS19760 and STAUR_RS19585 and STAUR_RS23770 and STAUR_RS05630 and STAUR_RS25710 | -
anteisopentadecanoyl-glycerol-3-phosphate O-acyltransferase | Glycerol-3-phosphate + fa4coa => CoA + 1-anteisopentadecanoyl-sn-glycerol 3-phosphate | cytosol | 2.3.1.15 | STAUR_RS18350 or (STAUR_RS11095 and STAUR_RS16055) | -
anteisopentadecanoyl-1-acylglycerol-3-phosphate O-acyltransferase | fa4coa + 1-anteisopentadecanoyl-sn-glycerol 3-phosphate => CoA + H+ + 1,2-dianteisopentadecanoyl-sn-glycerol 3-phosphate | cytosol | 2.3.1.51 | STAUR_RS11015 and STAUR_RS13370 and STAUR_RS34345 and STAUR_RS18560 and STAUR_RS31635 and STAUR_RS21820 and STAUR_RS03460 and STAUR_RS34630 | -
anteisopentadecanoyl-phosphatidate cytidylyltransferase | CTP + 1,2-dianteisopentadecanoyl-sn-glycerol 3-phosphate <=> PPi + H+ + CDP-1,2-dianteisopentadecanoylglycerol | cytosol | 2.7.7.41 | STAUR_RS16150 | -
anteisopentadecanoyl-CDPdiacylglycerol-serine O-phosphatidyltransferase | L-Serine + CDP-1,2-dianteisopentadecanoylglycerol => CMP + 2 H+ + Dianteisopentadecanoylphosphatidylserine | cytosol | 2.7.8.8 | STAUR_RS10990 and STAUR_RS25575 | -
anteisopentadecanoyl-phosphatidylserine decarboxylase | 2 H+ + Dianteisopentadecanoylphosphatidylserine <=> CO2 + Dianteisopentadecanoylphosphatidylethanolamine | cytosol | 4.1.1.65 | STAUR_RS20785 | -
anteisopentadecanoyl-CDPdiacylglycerol:sn-glycerol-3-phosphate 3-phosphatidyltransferase | Glycerol-3-phosphate + CDP-1,2-dianteisopentadecanoylglycerol <=> CMP + Dianteisopentadecanoylphosphatidylglycerophosphate | cytosol | 2.7.8.5 | STAUR_RS26570 and STAUR_RS39175 | -
anteisopentadecanoyl-Diacylglycerol kinase | ATP + 1,2-Dianteisopentadecanoyl-sn-glycerol <=> ADP + 1,2-dianteisopentadecanoyl-sn-glycerol 3-phosphate | cytosol | 2.7.1.107 | STAUR_RS25795 | -
12-methyl-tridecanoyl-ACP:[acyl-carrier-protein] transferase | CoA + 2 H+ + 12-methyl-tridecanoyl-ACP <=> fa1coa + ACP | cytosol | 2.3.1.0 | STAUR_RS23840 and STAUR_RS26005 and STAUR_RS25720 and STAUR_RS07735 and STAUR_RS23820 and STAUR_RS23780 and STAUR_RS00115 and STAUR_RS20675 and STAUR_RS43495 and STAUR_RS23835 and STAUR_RS23825 and STAUR_RS23795 and STAUR_RS25695 and STAUR_RS19590 and STAUR_RS24295 and STAUR_RS41405 and STAUR_RS25700 and STAUR_RS27665 and STAUR_RS25705 and STAUR_RS07730 and STAUR_RS19760 and STAUR_RS19585 and STAUR_RS23770 and STAUR_RS05630 and STAUR_RS25710 | -
isotetradecanoyl-1-acylglycerol-3-phosphate O-acyltransferase | fa1coa + 1-isotetradecanoyl-sn-glycerol 3-phosphate => CoA + H+ + 1,2-diisotetradecanoyl-sn-glycerol 3-phosphate | cytosol | 2.3.1.51 | STAUR_RS11015 and STAUR_RS13370 and STAUR_RS34345 and STAUR_RS18560 and STAUR_RS31635 and STAUR_RS21820 and STAUR_RS03460 and STAUR_RS34630 | -
isotetradecanoyl-phosphatidate cytidylyltransferase | CTP + 1,2-diisotetradecanoyl-sn-glycerol 3-phosphate <=> PPi + H+ + CDP-1,2-diisotetradecanoylglycerol | cytosol | 2.7.7.41 | STAUR_RS16150 | -
isotetradecanoyl-CDPdiacylglycerol-serine O-phosphatidyltransferase | L-Serine + CDP-1,2-diisotetradecanoylglycerol => CMP + 2 H+ + Diisotetradecanoylphosphatidylserine | cytosol | 2.7.8.8 | STAUR_RS10990 and STAUR_RS25575 | -
isotetradecanoyl-phosphatidylserine decarboxylase | 2 H+ + Diisotetradecanoylphosphatidylserine <=> CO2 + Diisotetradecanoylphosphatidylethanolamine | cytosol | 4.1.1.65 | STAUR_RS20785 | -
isotetradecanoyl-CDPdiacylglycerol:sn-glycerol-3-phosphate 3-phosphatidyltransferase | Glycerol-3-phosphate + CDP-1,2-diisotetradecanoylglycerol <=> CMP + Diisotetradecanoylphosphatidylglycerophosphate | cytosol | 2.7.8.5 | STAUR_RS26570 and STAUR_RS39175 | -
isotetradecanoyl-Diacylglycerol kinase | ATP + 1,2-Diisotetradecanoyl-sn-glycerol <=> ADP + 1,2-diisotetradecanoyl-sn-glycerol 3-phosphate | cytosol | 2.7.1.107 | STAUR_RS25795 | -
isotetradecanoyl-glycerol-3-phosphate O-acyltransferase | Glycerol-3-phosphate + fa1coa => CoA + 1-isotetradecanoyl-sn-glycerol 3-phosphate | cytosol | 2.3.1.15 | STAUR_RS18350 or (STAUR_RS11095 and STAUR_RS16055) | -
15-methyl-hexa-decanoyl-ACP:[acyl-carrier-protein] transferase | CoA + 2 H+ + 15-methyl-hexa-decanoyl-ACP <=> fa11coa + ACP | cytosol | 2.3.1.0 | STAUR_RS23840 and STAUR_RS26005 and STAUR_RS25720 and STAUR_RS07735 and STAUR_RS23820 and STAUR_RS23780 and STAUR_RS00115 and STAUR_RS20675 and STAUR_RS43495 and STAUR_RS23835 and STAUR_RS23825 and STAUR_RS23795 and STAUR_RS25695 and STAUR_RS19590 and STAUR_RS24295 and STAUR_RS41405 and STAUR_RS25700 and STAUR_RS27665 and STAUR_RS25705 and STAUR_RS07730 and STAUR_RS19760 and STAUR_RS19585 and STAUR_RS23770 and STAUR_RS05630 and STAUR_RS25710 | -
isoheptadecanoyl-glycerol-3-phosphate O-acyltransferase | Glycerol-3-phosphate + fa11coa => CoA + 1-isoheptadecanoyl-sn-glycerol 3-phosphate | cytosol | 2.3.1.15 | STAUR_RS18350 or (STAUR_RS11095 and STAUR_RS16055) | -
isoheptadecanoyl-1-acylglycerol-3-phosphate O-acyltransferase | fa11coa + 1-isoheptadecanoyl-sn-glycerol 3-phosphate => CoA + H+ + 1,2-diisoheptadecanoyl-sn-glycerol 3-phosphate | cytosol | 2.3.1.51 | STAUR_RS11015 and STAUR_RS13370 and STAUR_RS34345 and STAUR_RS18560 and STAUR_RS31635 and STAUR_RS21820 and STAUR_RS03460 and STAUR_RS34630 | -
isoheptadecanoyl-Diacylglycerol kinase | ATP + 1,2-Diisoheptadecanoyl-sn-glycerol <=> ADP + 1,2-diisoheptadecanoyl-sn-glycerol 3-phosphate | cytosol | 2.7.1.107 | STAUR_RS25795 | -
isoheptadecanoyl-phosphatidate cytidylyltransferase | CTP + 1,2-diisoheptadecanoyl-sn-glycerol 3-phosphate <=> PPi + H+ + CDP-1,2-diisoheptadecanoylglycerol | cytosol | 2.7.7.41 | STAUR_RS16150 | -
isoheptadecanoyl-CDPdiacylglycerol-serine O-phosphatidyltransferase | L-Serine + CDP-1,2-diisoheptadecanoylglycerol => CMP + 2 H+ + Diisoheptadecanoylphosphatidylserine | cytosol | 2.7.8.8 | STAUR_RS10990 and STAUR_RS25575 | -
isoheptadecanoyl-phosphatidylserine decarboxylase | 2 H+ + Diisoheptadecanoylphosphatidylserine <=> CO2 + Diisoheptadecanoylphosphatidylethanolamine | cytosol | 4.1.1.65 | STAUR_RS20785 | -
isoheptadecanoyl-CDPdiacylglycerol:sn-glycerol-3-phosphate 3-phosphatidyltransferase | Glycerol-3-phosphate + CDP-1,2-diisoheptadecanoylglycerol <=> CMP + Diisoheptadecanoylphosphatidylglycerophosphate | cytosol | 2.7.8.5 | STAUR_RS26570 and STAUR_RS39175 | -
isoheptadecanoyl-Phosphatidylglycerophosphate phosphohydrolase | H2O + Diisoheptadecanoylphosphatidylglycerophosphate => Phosphate + H+ + Diisoheptadecanoylphosphatidylglycerol | cytosol | 3.1.3.27 | - | -
3-methylbutanoyl-CoA:[acyl-carrier-protein] transferase | Isovaleryl-CoA + ACP <=> CoA + H+ + isovaleryl-ACP | cytosol | 2.3.1.0 | STAUR_RS23840 and STAUR_RS26005 and STAUR_RS25720 and STAUR_RS07735 and STAUR_RS23820 and STAUR_RS23780 and STAUR_RS00115 and STAUR_RS20675 and STAUR_RS43495 and STAUR_RS23835 and STAUR_RS23825 and STAUR_RS23795 and STAUR_RS25695 and STAUR_RS19590 and STAUR_RS24295 and STAUR_RS41405 and STAUR_RS25700 and STAUR_RS27665 and STAUR_RS25705 and STAUR_RS07730 and STAUR_RS19760 and STAUR_RS19585 and STAUR_RS23770 and STAUR_RS05630 and STAUR_RS25710 | -
3-methylbutanoyl-ACP:malonyl-[acyl-carrier-protein] C-acyltransferase (decarboxylating) | Malonyl-acyl-carrierprotein- + isovaleryl-ACP => CO2 + ACP + 5-methyl-3-oxo-hexanoyl-ACP | cytosol | 2.3.1.0 | STAUR_RS01370 and STAUR_RS38350 and STAUR_RS23125 and STAUR_RS32170 and STAUR_RS26285 and STAUR_RS27650 and STAUR_RS27670 and STAUR_RS13625 | -
[Acyl-carrier-protein] acetyltransferase | Lauroyl-CoA + ACP => CoA + Dodecanoyl-ACP | cytosol | - | - | -
5-methyl-3-oxo-hexanoyl-ACP:NADP+ oxidoreductase | NADPH + H+ + 5-methyl-3-oxo-hexanoyl-ACP <=> NADP + 5-methyl-3-hydroxy-hexanoyl-ACP | cytosol | 1.1.1.0 | STAUR_RS11840 and STAUR_RS38530 and STAUR_RS13450 and STAUR_RS38535 and STAUR_RS17335 and STAUR_RS04080 and STAUR_RS34230 and STAUR_RS39540 and STAUR_RS03280 and STAUR_RS10155 and STAUR_RS27660 and STAUR_RS39410 and STAUR_RS23365 and STAUR_RS13645 and STAUR_RS04855 and STAUR_RS11265 and STAUR_RS01355 and STAUR_RS10720 and STAUR_RS34635 and STAUR_RS39390 and STAUR_RS10235 and STAUR_RS33970 and STAUR_RS30255 | -
5-methyl-3-hydroxy-hexanoyl-ACP hydro-lyase | 5-methyl-3-hydroxy-hexanoyl-ACP => H2O + 5-methyl-trans-hex-2-enoyl-ACP | cytosol | 4.2.1.0 | - | -
5-methyl-trans-hex-2-enoyl-ACP:NADP+ oxidoreductase (A-specific) | NADPH + H+ + 5-methyl-trans-hex-2-enoyl-ACP => NADP + 5-methyl-hexanoyl-ACP | cytosol | 1.3.1.0 | STAUR_RS09825 | -
5-methyl-hexanoyl-ACP:malonyl-[acyl-carrier-protein] C-acyltransferase (decarboxylating) | Malonyl-acyl-carrierprotein- + 5-methyl-hexanoyl-ACP => CO2 + ACP + 7-methyl-3-oxo-octanoyl-ACP | cytosol | 2.3.1.0 | STAUR_RS01370 and STAUR_RS38350 and STAUR_RS23125 and STAUR_RS27650 and STAUR_RS32170 and STAUR_RS26285 and STAUR_RS27670 and STAUR_RS13625 | -
7-methyl-3-oxo-octanoyl-ACP:NADP+ oxidoreductase | NADPH + H+ + 7-methyl-3-oxo-octanoyl-ACP <=> NADP + 7-methyl-3-hydroxy-octanoyl-ACP | cytosol | 1.1.1.0 | STAUR_RS11840 and STAUR_RS38530 and STAUR_RS13450 and STAUR_RS38535 and STAUR_RS17335 and STAUR_RS04080 and STAUR_RS34230 and STAUR_RS39540 and STAUR_RS03280 and STAUR_RS10155 and STAUR_RS27660 and STAUR_RS39410 and STAUR_RS23365 and STAUR_RS13645 and STAUR_RS11265 and STAUR_RS04855 and STAUR_RS01355 and STAUR_RS10720 and STAUR_RS34635 and STAUR_RS39390 and STAUR_RS10235 and STAUR_RS33970 and STAUR_RS30255 | -
7-methyl-3-hydroxy-octanoyl-ACP hydro-lyase | 7-methyl-3-hydroxy-octanoyl-ACP => H2O + 7-methyl-trans-oct-2-enoyl-ACP | cytosol | 4.2.1.0 | - | -
7-methyl-trans-oct-2-enoyl-ACP:NAD+ oxidoreductase (A-specific) | NADH + H+ + 7-methyl-trans-oct-2-enoyl-ACP => NAD + 7-methyl-octanoyl-ACP | cytosol | 1.3.1.0 | STAUR_RS33035 | -
7-methyl-octanoyl-ACP:malonyl-[acyl-carrier-protein] C-acyltransferase (decarboxylating) | Malonyl-acyl-carrierprotein- + 7-methyl-octanoyl-ACP => CO2 + ACP + 9-methyl-3-oxo-decanoyl-ACP | cytosol | 2.3.1.0 | STAUR_RS01370 and STAUR_RS38350 and STAUR_RS23125 and STAUR_RS27650 and STAUR_RS26285 and STAUR_RS32170 and STAUR_RS27670 and STAUR_RS13625 | -
9-methyl-3-oxo-decanoyl-ACP:NADP+ oxidoreductase | NADPH + H+ + 9-methyl-3-oxo-decanoyl-ACP <=> NADP + 9-methyl-3-hydroxy-decanoyl-ACP | cytosol | 1.1.1.0 | STAUR_RS11840 and STAUR_RS38530 and STAUR_RS13450 and STAUR_RS38535 and STAUR_RS17335 and STAUR_RS04080 and STAUR_RS34230 and STAUR_RS39540 and STAUR_RS03280 and STAUR_RS10155 and STAUR_RS27660 and STAUR_RS39410 and STAUR_RS23365 and STAUR_RS13645 and STAUR_RS11265 and STAUR_RS04855 and STAUR_RS01355 and STAUR_RS10720 and STAUR_RS34635 and STAUR_RS39390 and STAUR_RS10235 and STAUR_RS33970 and STAUR_RS30255 | -
9-methyl-3-hydroxy-decanoyl-ACP hydro-lyase | 9-methyl-3-hydroxy-decanoyl-ACP => H2O + 9-methyl-trans-dec-2-enoyl-ACP | cytosol | 4.2.1.0 | - | -
9-methyl-trans-dec-2-enoyl-ACP:NAD+ oxidoreductase (A-specific) | NADH + H+ + 9-methyl-trans-dec-2-enoyl-ACP => NAD + 9-methyl-decanoyl-ACP | cytosol | 1.3.1.0 | STAUR_RS33035 | -
9-methyl-decanoyl-ACP:malonyl-[acyl-carrier-protein] C-acyltransferase (decarboxylating) | Malonyl-acyl-carrierprotein- + 9-methyl-decanoyl-ACP => CO2 + ACP + 11-methyl-3-oxo-dodecanoyl-ACP | cytosol | 2.3.1.0 | STAUR_RS01370 and STAUR_RS38350 and STAUR_RS23125 and STAUR_RS27650 and STAUR_RS26285 and STAUR_RS32170 and STAUR_RS27670 and STAUR_RS13625 | -
11-methyl-3-oxo-dodecanoyl-ACP:NADP+ oxidoreductase | NADPH + H+ + 11-methyl-3-oxo-dodecanoyl-ACP <=> NADP + 11-methyl-3-hydroxy-dodecanoyl-ACP | cytosol | 1.1.1.0 | STAUR_RS11840 and STAUR_RS38530 and STAUR_RS13450 and STAUR_RS38535 and STAUR_RS17335 and STAUR_RS30255 and STAUR_RS04080 and STAUR_RS34230 and STAUR_RS39540 and STAUR_RS10155 and STAUR_RS03280 and STAUR_RS27660 and STAUR_RS39410 and STAUR_RS23365 and STAUR_RS13645 and STAUR_RS04855 and STAUR_RS11265 and STAUR_RS10720 and STAUR_RS34635 and STAUR_RS39390 and STAUR_RS10235 and STAUR_RS33970 and STAUR_RS01355 | -
11-methyl-3-hydroxy-dodecanoyl-ACP hydro-lyase | 11-methyl-3-hydroxy-dodecanoyl-ACP => H2O + 11-methyl-trans-dodec-2-enoyl-ACP | cytosol | 4.2.1.0 | - | -
11-methyl-trans-dodec-2-enoyl-ACP:NAD+ oxidoreductase (A-specific) | NADH + H+ + 11-methyl-trans-dodec-2-enoyl-ACP => NAD + 11-methyl-dodecanoyl-ACP | cytosol | 1.3.1.0 | STAUR_RS33035 | -
11-methyl-dodecanoyl-ACP:malonyl-[acyl-carrier-protein] C-acyltransferase (decarboxylating) | Malonyl-acyl-carrierprotein- + 11-methyl-dodecanoyl-ACP => CO2 + ACP + 13-methyl-3-oxo-tetra-decanoyl-ACP | cytosol | 2.3.1.0 | STAUR_RS01370 and STAUR_RS38350 and STAUR_RS23125 and STAUR_RS32170 and STAUR_RS26285 and STAUR_RS27650 and STAUR_RS27670 and STAUR_RS13625 | -
13-methyl-3-oxo-tetra-decanoyl-ACP:NADP+ oxidoreductase | NADPH + H+ + 13-methyl-3-oxo-tetra-decanoyl-ACP <=> NADP + 13-methyl-3-hydroxy-tetra-decanoyl-ACP | cytosol | 1.1.1.0 | STAUR_RS11840 and STAUR_RS38530 and STAUR_RS13450 and STAUR_RS38535 and STAUR_RS17335 and STAUR_RS04080 and STAUR_RS34230 and STAUR_RS39540 and STAUR_RS10155 and STAUR_RS03280 and STAUR_RS27660 and STAUR_RS39410 and STAUR_RS23365 and STAUR_RS13645 and STAUR_RS11265 and STAUR_RS04855 and STAUR_RS01355 and STAUR_RS10720 and STAUR_RS34635 and STAUR_RS39390 and STAUR_RS10235 and STAUR_RS33970 and STAUR_RS30255 | -
13-methyl-3-hydroxy-tetra-decanoyl-ACP hydro-lyase | 13-methyl-3-hydroxy-tetra-decanoyl-ACP => H2O + 13-methyl-trans-tetra-dec-2-enoyl-ACP | cytosol | 4.2.1.0 | - | -
13-methyl-trans-tetra-dec-2-enoyl-ACP:NAD+ oxidoreductase (A-specific) | NADH + H+ + 13-methyl-trans-tetra-dec-2-enoyl-ACP => NAD + 13-methyl-tetra-decanoyl-ACP | cytosol | 1.3.1.0 | STAUR_RS33035 | -
13-methyl-tetra-decanoyl-ACP:malonyl-[acyl-carrier-protein] C-acyltransferase (decarboxylating) | Malonyl-acyl-carrierprotein- + 13-methyl-tetra-decanoyl-ACP => CO2 + ACP + 15-methyl-3-oxo-hexa-decanoyl-ACP | cytosol | 2.3.1.0 | STAUR_RS01370 and STAUR_RS38350 and STAUR_RS23125 and STAUR_RS32170 and STAUR_RS26285 and STAUR_RS27650 and STAUR_RS27670 and STAUR_RS13625 | -
15-methyl-3-oxo-hexa-decanoyl-ACP:NADP+ oxidoreductase | NADPH + H+ + 15-methyl-3-oxo-hexa-decanoyl-ACP <=> NADP + 15-methyl-3-hydroxy-hexa-decanoyl-ACP | cytosol | 1.1.1.0 | STAUR_RS11840 and STAUR_RS38530 and STAUR_RS13450 and STAUR_RS38535 and STAUR_RS17335 and STAUR_RS04080 and STAUR_RS34230 and STAUR_RS39540 and STAUR_RS03280 and STAUR_RS10155 and STAUR_RS27660 and STAUR_RS39410 and STAUR_RS23365 and STAUR_RS13645 and STAUR_RS04855 and STAUR_RS11265 and STAUR_RS01355 and STAUR_RS10720 and STAUR_RS34635 and STAUR_RS39390 and STAUR_RS10235 and STAUR_RS33970 and STAUR_RS30255 | -
15-methyl-3-hydroxy-hexa-decanoyl-ACP hydro-lyase | 15-methyl-3-hydroxy-hexa-decanoyl-ACP => H2O + 15-methyl-trans-hexa-dec-2-enoyl-ACP | cytosol | 4.2.1.0 | - | -
15-methyl-trans-hexa-dec-2-enoyl-ACP:NADP+ oxidoreductase (A-specific) | NADPH + H+ + 15-methyl-trans-hexa-dec-2-enoyl-ACP => NADP + 15-methyl-hexa-decanoyl-ACP | cytosol | 1.3.1.0 | STAUR_RS09825 | -
15-methyl-trans-hexa-dec-2-enoyl-ACP:NAD+ oxidoreductase (A-specific) | NADH + H+ + 15-methyl-trans-hexa-dec-2-enoyl-ACP => NAD + 15-methyl-hexa-decanoyl-ACP | cytosol | 1.3.1.0 | STAUR_RS33035 | -
13-methyl-trans-tetra-dec-2-enoyl-ACP:NADP+ oxidoreductase (A-specific) | NADPH + H+ + 13-methyl-trans-tetra-dec-2-enoyl-ACP => NADP + 13-methyl-tetra-decanoyl-ACP | cytosol | 1.3.1.0 | STAUR_RS09825 | -
11-methyl-trans-dodec-2-enoyl-ACP:NADP+ oxidoreductase (A-specific) | NADPH + H+ + 11-methyl-trans-dodec-2-enoyl-ACP => NADP + 11-methyl-dodecanoyl-ACP | cytosol | 1.3.1.0 | STAUR_RS09825 | -
9-methyl-trans-dec-2-enoyl-ACP:NADP+ oxidoreductase (A-specific) | NADPH + H+ + 9-methyl-trans-dec-2-enoyl-ACP => NADP + 9-methyl-decanoyl-ACP | cytosol | 1.3.1.0 | STAUR_RS09825 | -
7-methyl-trans-oct-2-enoyl-ACP:NADP+ oxidoreductase (A-specific) | NADPH + H+ + 7-methyl-trans-oct-2-enoyl-ACP => NADP + 7-methyl-octanoyl-ACP | cytosol | 1.3.1.0 | STAUR_RS09825 | -
5-methyl-trans-hex-2-enoyl-ACP:NAD+ oxidoreductase (A-specific) | NADH + H+ + 5-methyl-trans-hex-2-enoyl-ACP => NAD + 5-methyl-hexanoyl-ACP | cytosol | 1.3.1.0 | STAUR_RS33035 | -
4-methyl-3-oxo-pentanoyl-ACP:NADP+ oxidoreductase | NADPH + H+ + 4-methyl-3-oxo-pentanoyl-ACP <=> NADP + 4-methyl-3-hydroxy-pentanoyl-ACP | cytosol | 1.1.1.0 | STAUR_RS11840 and STAUR_RS38530 and STAUR_RS13450 and STAUR_RS38535 and STAUR_RS17335 and STAUR_RS30255 and STAUR_RS04080 and STAUR_RS34230 and STAUR_RS39540 and STAUR_RS10155 and STAUR_RS03280 and STAUR_RS27660 and STAUR_RS39410 and STAUR_RS23365 and STAUR_RS13645 and STAUR_RS04855 and STAUR_RS11265 and STAUR_RS10720 and STAUR_RS34635 and STAUR_RS39390 and STAUR_RS10235 and STAUR_RS33970 and STAUR_RS01355 | -
4-methyl-3-oxo-hexanoyl-ACP:NADP+ oxidoreductase | NADPH + H+ + 4-methyl-3-oxo-hexanoyl-ACP <=> NADP + 4-methyl-3-hydroxy-hexanoyl-ACP | cytosol | 1.1.1.0 | STAUR_RS11840 and STAUR_RS38530 and STAUR_RS13450 and STAUR_RS38535 and STAUR_RS17335 and STAUR_RS04080 and STAUR_RS34230 and STAUR_RS39540 and STAUR_RS10155 and STAUR_RS03280 and STAUR_RS27660 and STAUR_RS39410 and STAUR_RS23365 and STAUR_RS13645 and STAUR_RS04855 and STAUR_RS11265 and STAUR_RS01355 and STAUR_RS10720 and STAUR_RS34635 and STAUR_RS39390 and STAUR_RS10235 and STAUR_RS33970 and STAUR_RS30255 | -
4-methyl-3-hydroxy-hexanoyl-ACP hydro-lyase | 4-methyl-3-hydroxy-hexanoyl-ACP => H2O + 4-methyl-trans-hex-2-enoyl-ACP | cytosol | 4.2.1.0 | - | -
4-methyl-trans-hex-2-enoyl-ACP:NADP+ oxidoreductase (A-specific) | NADPH + H+ + 4-methyl-trans-hex-2-enoyl-ACP => NADP + 4-methyl-hexanoyl-ACP | cytosol | 1.3.1.0 | STAUR_RS09825 | -
4-methyl-hexanoyl-ACP:malonyl-[acyl-carrier-protein] C-acyltransferase (decarboxylating) | Malonyl-acyl-carrierprotein- + 4-methyl-hexanoyl-ACP => CO2 + ACP + 6-methyl-3-oxo-octanoyl-ACP | cytosol | 2.3.1.0 | STAUR_RS01370 and STAUR_RS38350 and STAUR_RS23125 and STAUR_RS32170 and STAUR_RS26285 and STAUR_RS27650 and STAUR_RS27670 and STAUR_RS13625 | -
6-methyl-3-oxo-octanoyl-ACP:NADP+ oxidoreductase | NADPH + H+ + 6-methyl-3-oxo-octanoyl-ACP <=> NADP + 6-methyl-3-hydroxy-octanoyl-ACP | cytosol | 1.1.1.0 | STAUR_RS11840 and STAUR_RS38530 and STAUR_RS13450 and STAUR_RS38535 and STAUR_RS17335 and STAUR_RS30255 and STAUR_RS04080 and STAUR_RS34230 and STAUR_RS39540 and STAUR_RS10155 and STAUR_RS03280 and STAUR_RS27660 and STAUR_RS39410 and STAUR_RS23365 and STAUR_RS13645 and STAUR_RS11265 and STAUR_RS04855 and STAUR_RS10720 and STAUR_RS34635 and STAUR_RS39390 and STAUR_RS10235 and STAUR_RS33970 and STAUR_RS01355 | -
6-methyl-3-hydroxy-octanoyl-ACP hydro-lyase | 6-methyl-3-hydroxy-octanoyl-ACP => H2O + 6-methyl-trans-oct-2-enoyl-ACP | cytosol | 4.2.1.0 | - | -
6-methyl-trans-oct-2-enoyl-ACP:NAD+ oxidoreductase (A-specific) | NADH + H+ + 6-methyl-trans-oct-2-enoyl-ACP => NAD + 6-methyl-octanoyl-ACP | cytosol | 1.3.1.0 | STAUR_RS33035 | -
6-methyl-octanoyl-ACP:malonyl-[acyl-carrier-protein] C-acyltransferase (decarboxylating) | Malonyl-acyl-carrierprotein- + 6-methyl-octanoyl-ACP => CO2 + ACP + 8-methyl-3-oxo-decanoyl-ACP | cytosol | 2.3.1.0 | STAUR_RS01370 and STAUR_RS38350 and STAUR_RS23125 and STAUR_RS27650 and STAUR_RS26285 and STAUR_RS32170 and STAUR_RS27670 and STAUR_RS13625 | -
8-methyl-3-oxo-decanoyl-ACP:NADP+ oxidoreductase | NADPH + H+ + 8-methyl-3-oxo-decanoyl-ACP <=> NADP + 8-methyl-3-hydroxy-decanoyl-ACP | cytosol | 1.1.1.0 | STAUR_RS11840 and STAUR_RS38530 and STAUR_RS13450 and STAUR_RS38535 and STAUR_RS17335 and STAUR_RS04080 and STAUR_RS34230 and STAUR_RS39540 and STAUR_RS10155 and STAUR_RS03280 and STAUR_RS27660 and STAUR_RS39410 and STAUR_RS23365 and STAUR_RS13645 and STAUR_RS11265 and STAUR_RS04855 and STAUR_RS01355 and STAUR_RS10720 and STAUR_RS34635 and STAUR_RS39390 and STAUR_RS10235 and STAUR_RS33970 and STAUR_RS30255 | -
8-methyl-3-hydroxy-decanoyl-ACP hydro-lyase | 8-methyl-3-hydroxy-decanoyl-ACP => H2O + 8-methyl-trans-dec-2-enoyl-ACP | cytosol | 4.2.1.0 | - | -
8-methyl-trans-dec-2-enoyl-ACP:NAD+ oxidoreductase (A-specific) | NADH + H+ + 8-methyl-trans-dec-2-enoyl-ACP => NAD + 8-methyl-decanoyl-ACP | cytosol | 1.3.1.0 | STAUR_RS33035 | -